Cysteine and methionine metabolism in Acinetobacter johnsonii XBB1
Subsystem of KBase model GCF_001484935.1, a genome-scale metabolic model of Acinetobacter johnsonii XBB1. It holds 14 reactions and 17 genes.
The model file names no subsystems; reactions are grouped by the subsystem or pathway that their identifiers have in BiGG, VMH, KEGG or MetaCyc, so a group may be only a fragment of its pathway.

reaction | equation | compartment | EC | gene rule | PMID
acetyl-CoA:L-serine O-acetyltransferase | Acetyl-CoA + L-Serine → CoA + O-Acetyl-L-serine | cytosol | 2.3.1.30 | RZ95_RS05900 and RZ95_RS16590 | -
O3-acetyl-L-serine:hydrogen-sulfide 2-amino-2-carboxyethyltransferase | H2S + O-Acetyl-L-serine → Acetate + L-Cysteine | cytosol | 2.5.1.47, 2.5.1.65 | RZ95_RS08965 or RZ95_RS13985 | -
L-Cysteine hydrogen-sulfide-lyase (deaminating; pyruvate-forming) | H2O + L-Cysteine → NH3 + Pyruvate + H+ + H2S | cytosol | 4.1.99.1, 4.4.1.1, 4.4.1.28 | RZ95_RS01965 | -
O4-succinyl-L-homoserine:hydrogen sulfide S-(3-amino-3-carboxypropyl)transferase | H2S + O-Succinyl-L-homoserine → Succinate + Homocysteine | cytosol | 2.5.1.-, 2.5.1.48 | RZ95_RS08060 and RZ95_RS01365 | -
5-Methyltetrahydropteroyltri-L-glutamate:L-homocysteine S-methyltransferase | Homocysteine + 5-Methyltetrahydropteroyltri-L-glutamate ⇌ L-Methionine + Tetrahydropteroyltri-L-glutamate | cytosol | 2.1.1.14 | RZ95_RS01090 | -
ATP:L-methionine S-adenosyltransferase | H2O + ATP + L-Methionine → Phosphate + PPi + S-Adenosyl-L-methionine + H+ | cytosol | 2.5.1.6 | RZ95_RS07310 | -
L-methionine:oxidized-thioredoxin S-oxidoreductase | H2O + L-Methionine + trdox ⇌ L-Methionine S-oxide + trdrd | cytosol | 1.8.4.13, 1.8.4.14 | RZ95_RS14560 and RZ95_RS17725 and RZ95_RS18225 and RZ95_RS18185 | -
O-acetyl-L-homoserine acetate-lyase (L-homocysteine forming) | H2S2O3 + O-Acetyl-L-homoserine + trdrd → Acetate + H+ + Sulfite + Homocysteine + trdox | cytosol | - | RZ95_RS08060 and RZ95_RS01365 | -
5-Methyltetrahydrofolate:L-homocysteine S-methyltransferase | Homocysteine + 5-Methyltetrahydrofolate ⇌ L-Methionine + Tetrahydrofolate | cytosol | 2.1.1.13 | RZ95_RS11865 | -
S-Adenosyl-L-homocysteine hydrolase | H2O + S-Adenosyl-homocysteine ⇌ Homocysteine + Adenosine | cytosol | 3.3.1.1 | RZ95_RS11055 | -
O-acetyl-L-homoserine:hydrogen sulfide S-(3-amino-3-carboxypropyl)transferase | H2S + O-Acetyl-L-homoserine → Acetate + Homocysteine | cytosol | 2.5.1.49, 4.2.99.10 | RZ95_RS08060 and RZ95_RS01365 | -
Methylthioadenosine methylthioribohydrolase | H2O + 5-Methylthioadenosine ⇌ Adenine + 5-Methylthio-D-ribose | cytosol | 3.2.2.16, 3.2.2.9 | RZ95_RS16760 | -
S-Adenosyl-L-homocysteine homocysteinylribohydrolase | H2O + S-Adenosyl-homocysteine ⇌ Adenine + S-Ribosylhomocysteine | cytosol | 3.2.2.9 | RZ95_RS16760 | -
Acetyl-CoA:L-homoserine O-acetyltransferase | Acetyl-CoA + L-Homoserine → CoA + O-Acetyl-L-homoserine | cytosol | 2.3.1.31 | RZ95_RS14465 | -